One subsystem of Gut microbiome atlas model msp_0564, a genome-scale metabolic model of [Fusobacterium] sp. CAG:439 (metagenomic species pangenome msp_0564): 7 reactions.
The model file names no subsystems; reactions are grouped by the subsystem or pathway that their identifiers have in BiGG, VMH, KEGG or MetaCyc, so a group may be only a fragment of its pathway.

1. Testosterone:NAD+ oxidoreductase, EC 1.1.1.51, 1.1.1.63, 1.1.1.239
   NADH + H+ + Androstenedione => NAD + Testosterone  (cytosol)

2. Estradiol-17beta:NAD+ 17-oxidoreductase, EC 1.1.1.51, 1.1.1.62
   NADH + H+ + Estrone => NAD + Estradiol  (cytosol)

3. Estradiol-17beta:NADP+ 17-oxidoreductase, EC 1.1.1.51, 1.1.1.62
   NADPH + H+ + Estrone => NADP + Estradiol  (cytosol)

4. Estriol:NAD+ 17-oxidoreductase, EC 1.1.1.62
   NADH + H+ + 16alpha-Hydroxyestrone => NAD + Estriol  (cytosol)

5. Estriol:NADP+ 17-oxidoreductase, EC 1.1.1.62
   NADP + Estriol <=> NADPH + H+ + 16alpha-Hydroxyestrone  (cytosol)

6. 11beta,17beta-dihydroxy-4-androsten-3-one:NAD+ 17-oxidoreductase, EC 1.1.1.62
   NADH + H+ + 4-Androsten-11beta-ol-3,17-dione => NAD + 11beta-Hydroxytestosterone  (cytosol)

7. 11beta,17beta-dihydroxy-4-androsten-3-one:NADP+ 17-oxidoreductase, EC 1.1.1.62
   NADP + 11beta-Hydroxytestosterone <=> NADPH + H+ + 4-Androsten-11beta-ol-3,17-dione  (cytosol)

Subsystem: Steroid hormone biosynthesis